Pathway: Metabolic pathways - Mycolicibacterium celeriflavum (part 2 of 9)
KEGG pathway mcee01100
Organism: Mycolicibacterium celeriflavum (Prokaryotes > Bacteria > Actinomycetota > Mycolicibacterium)
Genes are placed on KEGG's reference pathway by orthology. The organism may not use every step.
Only part of this genome's gene assignments is listed here.

## Pentose phosphate pathway (Pentose phosphate cycle) (module M00004, complete in this genome)
Step 9: D-Fructose 6-phosphate <=> alpha-D-Glucose 6-phosphate. alpha-D-Glucose 6-phosphate <=> D-Fructose 6-phosphate (R13199, EC 5.3.1.9). Catalysed by glucose-6-phosphate isomerase: pgi (MCEL_42040).
Step 10: alpha-D-Glucose 6-phosphate <=> beta-D-Glucose 6-phosphate (R02739, EC 5.3.1.9). Catalysed by glucose-6-phosphate isomerase: pgi.

## Valine/isoleucine biosynthesis, pyruvate => valine / 2-oxobutanoate => isoleucine (module M00019, complete in this genome)
Step 1: Pyruvate <=> (S)-2-Acetolactate. (S)-2-Acetolactate + CO2 <=> 2 Pyruvate (R00226, EC 2.2.1.6). Catalysed by acetolactate synthase I/II/III large subunit: ilvB (MCEL_16580), MCEL_22700; acetolactate synthase I/III small subunit: ilvH (MCEL_16570).
Step 2: (S)-2-Acetolactate <=> 3-Hydroxy-3-methyl-2-oxobutanoic acid (R05071, EC 1.1.1.86). Catalysed by ketol-acid reductoisomerase: ilvC (MCEL_16560).
Step 3: 3-Hydroxy-3-methyl-2-oxobutanoic acid => (R)-2,3-Dihydroxy-3-methylbutanoate. (R)-2,3-Dihydroxy-3-methylbutanoate + NADP+ <=> 3-Hydroxy-3-methyl-2-oxobutanoic acid + NADPH + H+ (R04440, EC 1.1.1.86). Catalysed by ketol-acid reductoisomerase: ilvC.
- Alternative to steps 2-3: (S)-2-Acetolactate => (R)-2,3-Dihydroxy-3-methylbutanoate. (R)-2,3-Dihydroxy-3-methylbutanoate + NADP+ <=> (S)-2-Acetolactate + NADPH + H+ (R04439, EC 1.1.1.86). Catalysed by ketol-acid reductoisomerase: ilvC.
Step 4: (R)-2,3-Dihydroxy-3-methylbutanoate <=> 3-Methyl-2-oxobutanoic acid. (R)-2,3-Dihydroxy-3-methylbutanoate <=> 3-Methyl-2-oxobutanoic acid + H2O (R04441, EC 4.2.1.9). Catalysed by dihydroxy-acid dehydratase: ilvD (MCEL_30470).
Step 5: 3-Methyl-2-oxobutanoic acid <=> L-Valine. L-Valine + 2-Oxoglutarate <=> 3-Methyl-2-oxobutanoic acid + L-Glutamate (R01214, EC 2.6.1.42). Catalysed by branched-chain amino acid aminotransferase: ilvE (MCEL_03950).
Step 6: New starting compound: 2-Oxobutanoate <=> (S)-2-Aceto-2-hydroxybutanoate. Pyruvate + 2-Oxobutanoate <=> (S)-2-Aceto-2-hydroxybutanoate + CO2 (R08648, EC 2.2.1.6). Catalysed by acetolactate synthase I/II/III large subunit: ilvB, MCEL_22700; acetolactate synthase I/III small subunit: ilvH.
Step 7: (S)-2-Aceto-2-hydroxybutanoate <=> (R)-3-Hydroxy-3-methyl-2-oxopentanoate (R05069, EC 1.1.1.86). Catalysed by ketol-acid reductoisomerase: ilvC.
Step 8: (R)-3-Hydroxy-3-methyl-2-oxopentanoate => (R)-2,3-Dihydroxy-3-methylpentanoate. (R)-2,3-Dihydroxy-3-methylpentanoate + NADP+ <=> (R)-3-Hydroxy-3-methyl-2-oxopentanoate + NADPH + H+ (R05068, EC 1.1.1.86). Catalysed by ketol-acid reductoisomerase: ilvC.
Step 9: (R)-2,3-Dihydroxy-3-methylpentanoate <=> (S)-3-Methyl-2-oxopentanoic acid. (R)-2,3-Dihydroxy-3-methylpentanoate <=> (S)-3-Methyl-2-oxopentanoic acid + H2O (R05070, EC 4.2.1.9). Catalysed by dihydroxy-acid dehydratase: ilvD.
Step 10: (S)-3-Methyl-2-oxopentanoic acid <=> L-Isoleucine. L-Isoleucine + 2-Oxoglutarate <=> (S)-3-Methyl-2-oxopentanoic acid + L-Glutamate (R02199, EC 2.6.1.42). Catalysed by branched-chain amino acid aminotransferase: ilvE.

## Glycolysis (Embden-Meyerhof pathway), glucose => pyruvate (module M00001, complete in this genome)
Step 1: alpha-D-Glucose <=> alpha-D-Glucose 6-phosphate. ATP + alpha-D-Glucose <=> ADP + alpha-D-Glucose 6-phosphate (R01786, EC 2.7.1.2). Catalysed by glucokinase: MCEL_23570. Alternatively: Polyphosphate + alpha-D-Glucose <=> Polyphosphate + alpha-D-Glucose 6-phosphate (R02189, EC 2.7.1.63). Catalysed by polyphosphate glucokinase: MCEL_13280.
Step 2: alpha-D-Glucose 6-phosphate <=> D-Fructose 6-phosphate. Reaction R13199 (pgi), as in step 9 of module M00004.
Step 3: D-Fructose 6-phosphate <=> D-Fructose 1,6-bisphosphate. ATP + D-Fructose 6-phosphate <=> ADP + D-Fructose 1,6-bisphosphate (R00756, EC 2.7.1.11). Catalysed by ATP-dependent phosphofructokinase / diphosphate-dependent phosphofructokinase: pfkA (MCEL_16660).
Step 4: D-Fructose 1,6-bisphosphate <=> Glycerone phosphate + D-Glyceraldehyde 3-phosphate (R01068, EC 4.1.2.13). Catalysed by fructose-bisphosphate aldolase, class I: MCEL_09690; fructose-bisphosphate aldolase, class II: fbaA (MCEL_28580).
Step 5: Glycerone phosphate <=> D-Glyceraldehyde 3-phosphate. D-Glyceraldehyde 3-phosphate <=> Glycerone phosphate (R01015, EC 5.3.1.1). Catalysed by triosephosphate isomerase (TIM): tpiA (MCEL_11320).
Step 6: D-Glyceraldehyde 3-phosphate <=> 3-Phospho-D-glyceroyl phosphate. D-Glyceraldehyde 3-phosphate + Orthophosphate + NAD+ <=> 3-Phospho-D-glyceroyl phosphate + NADH + H+ (R01061, EC 1.2.1.12). Catalysed by glyceraldehyde 3-phosphate dehydrogenase (phosphorylating): gapA (MCEL_11340).
Step 7: 3-Phospho-D-glyceroyl phosphate <=> 3-Phospho-D-glycerate. ATP + 3-Phospho-D-glycerate <=> ADP + 3-Phospho-D-glyceroyl phosphate (R01512, EC 2.7.2.3). Catalysed by phosphoglycerate kinase: pgk (MCEL_11330).
Step 8: 3-Phospho-D-glycerate <=> 2-Phospho-D-glycerate. 2-Phospho-D-glycerate <=> 3-Phospho-D-glycerate (R01518, EC 5.4.2.11). Catalysed by 2,3-bisphosphoglycerate-dependent phosphoglycerate mutase: gpmA (MCEL_27100).
Step 9: 2-Phospho-D-glycerate <=> Phosphoenolpyruvate. 2-Phospho-D-glycerate <=> Phosphoenolpyruvate + H2O (R00658, EC 4.2.1.11). Catalysed by enolase 1/2/3: eno (MCEL_43010).
Step 10: Phosphoenolpyruvate <=> Pyruvate. ATP + Pyruvate <=> ADP + Phosphoenolpyruvate (R00200, EC 2.7.1.40). Catalysed by pyruvate kinase: pyk (MCEL_10080).

## Histidine biosynthesis, PRPP => histidine (module M00026, complete in this genome)
Step 1: 5-Phospho-alpha-D-ribose 1-diphosphate <=> 1-(5-Phospho-D-ribosyl)-ATP. 1-(5-Phospho-D-ribosyl)-ATP + Diphosphate <=> ATP + 5-Phospho-alpha-D-ribose 1-diphosphate (R01071, EC 2.4.2.17). Catalysed by ATP phosphoribosyltransferase: hisG (MCEL_05070).
Step 2: 1-(5-Phospho-D-ribosyl)-ATP <=> Phosphoribosyl-AMP. 1-(5-Phospho-D-ribosyl)-ATP + H2O <=> Phosphoribosyl-AMP + Diphosphate (R04035, EC 3.6.1.31). Catalysed by phosphoribosyl-ATP pyrophosphohydrolase: hisE (MCEL_05060).
Step 3: Phosphoribosyl-AMP <=> 5-(5-Phospho-D-ribosylaminoformimino)-1-(5-phosphoribosyl)-imidazole-4-carboxamide. Phosphoribosyl-AMP + H2O <=> 5-(5-Phospho-D-ribosylaminoformimino)-1-(5-phosphoribosyl)-imidazole-4-carboxamide (R04037, EC 3.5.4.19). Catalysed by phosphoribosyl-AMP cyclohydrolase: hisI (MCEL_10230).
Step 4: 5-(5-Phospho-D-ribosylaminoformimino)-1-(5-phosphoribosyl)-imidazole-4-carboxamide <=> N-(5'-Phospho-D-1'-ribulosylformimino)-5-amino-1-(5''-phospho-D-ribosyl)-4-imidazolecarboxamide (R04640, EC 5.3.1.16). Catalysed by phosphoribosyl isomerase A: priA_1 (MCEL_10260).
Step 5: N-(5'-Phospho-D-1'-ribulosylformimino)-5-amino-1-(5''-phospho-D-ribosyl)-4-imidazolecarboxamide <=> D-erythro-1-(Imidazol-4-yl)glycerol 3-phosphate. N-(5'-Phospho-D-1'-ribulosylformimino)-5-amino-1-(5''-phospho-D-ribosyl)-4-imidazolecarboxamide + L-Glutamine <=> D-erythro-1-(Imidazol-4-yl)glycerol 3-phosphate + 1-(5'-Phosphoribosyl)-5-amino-4-imidazolecarboxamide + L-Glutamate (R04558, EC 4.3.2.10). Catalysed by imidazole glycerol-phosphate synthase subunit HisF: hisF (MCEL_10240); imidazole glycerol-phosphate synthase subunit HisH: hisH (MCEL_10270).
Step 6: D-erythro-1-(Imidazol-4-yl)glycerol 3-phosphate <=> 3-(Imidazol-4-yl)-2-oxopropyl phosphate. D-erythro-1-(Imidazol-4-yl)glycerol 3-phosphate <=> 3-(Imidazol-4-yl)-2-oxopropyl phosphate + H2O (R03457, EC 4.2.1.19). Catalysed by imidazoleglycerol-phosphate dehydratase: hisB (MCEL_10280).
Step 7: 3-(Imidazol-4-yl)-2-oxopropyl phosphate <=> L-Histidinol phosphate. L-Histidinol phosphate + 2-Oxoglutarate <=> 3-(Imidazol-4-yl)-2-oxopropyl phosphate + L-Glutamate (R03243, EC 2.6.1.9). Catalysed by histidinol-phosphate aminotransferase: MCEL_03580, hisC (MCEL_10290), MCEL_22670, pat (MCEL_34590).
Step 8: L-Histidinol phosphate <=> L-Histidinol. L-Histidinol phosphate + H2O <=> L-Histidinol + Orthophosphate (R03013, EC 3.1.3.15). Catalysed by histidinol-phosphatase: MCEL_18980.
Step 9: L-Histidinol <=> L-Histidinal. L-Histidinol + NAD+ <=> L-Histidinal + NADH + H+ (R03012, EC 1.1.1.23). Catalysed by histidinol dehydrogenase: hisD (MCEL_10300).
Step 10: L-Histidinal <=> L-Histidine. L-Histidinal + H2O + NAD+ <=> L-Histidine + NADH + H+ (R01163, EC 1.1.1.23). Catalysed by histidinol dehydrogenase: hisD.

## Lysine biosynthesis, succinyl-DAP pathway, aspartate => lysine (module M00016, complete in this genome)
Step 1: L-Aspartate <=> 4-Phospho-L-aspartate. ATP + L-Aspartate <=> ADP + 4-Phospho-L-aspartate (R00480, EC 2.7.2.4). Catalysed by aspartate kinase: ask (MCEL_35590).
Step 2: 4-Phospho-L-aspartate <=> L-Aspartate 4-semialdehyde. L-Aspartate 4-semialdehyde + Orthophosphate + NADP+ <=> 4-Phospho-L-aspartate + NADPH + H+ (R02291, EC 1.2.1.11). Catalysed by aspartate-semialdehyde dehydrogenase: asd (MCEL_35600).
Step 3: L-Aspartate 4-semialdehyde <=> (2S,4S)-4-Hydroxy-2,3,4,5-tetrahydrodipicolinate. L-Aspartate 4-semialdehyde + Pyruvate <=> (2S,4S)-4-Hydroxy-2,3,4,5-tetrahydrodipicolinate + H2O (R10147, EC 4.3.3.7). Catalysed by 4-hydroxy-tetrahydrodipicolinate synthase: dapA (MCEL_14030), MCEL_17760.
Step 4: (2S,4S)-4-Hydroxy-2,3,4,5-tetrahydrodipicolinate <=> 2,3,4,5-Tetrahydrodipicolinate. 2,3,4,5-Tetrahydrodipicolinate + NAD+ + H2O <=> (2S,4S)-4-Hydroxy-2,3,4,5-tetrahydrodipicolinate + NADH + H+ (R04198, EC 1.17.1.8). Catalysed by 4-hydroxy-tetrahydrodipicolinate reductase: dapB_3 (MCEL_14140), dapB_4 (MCEL_18010). Alternatively: 2,3,4,5-Tetrahydrodipicolinate + NADP+ + H2O <=> (2S,4S)-4-Hydroxy-2,3,4,5-tetrahydrodipicolinate + NADPH + H+ (R04199, EC 1.17.1.8). Catalysed by 4-hydroxy-tetrahydrodipicolinate reductase: dapB_3, dapB_4.
Step 5: 2,3,4,5-Tetrahydrodipicolinate <=> N-Succinyl-2-L-amino-6-oxoheptanedioate. Succinyl-CoA + 2,3,4,5-Tetrahydrodipicolinate + H2O <=> CoA + N-Succinyl-2-L-amino-6-oxoheptanedioate (R04365, EC 2.3.1.117). Catalysed by 2,3,4,5-tetrahydropyridine-2,6-dicarboxylate N-succinyltransferase: dapD (MCEL_45150).
Step 6: N-Succinyl-2-L-amino-6-oxoheptanedioate <=> N-Succinyl-LL-2,6-diaminoheptanedioate. N-Succinyl-LL-2,6-diaminoheptanedioate + 2-Oxoglutarate <=> N-Succinyl-2-L-amino-6-oxoheptanedioate + L-Glutamate (R04475, EC 2.6.1.17). Catalysed by acetylornithine/N-succinyldiaminopimelate aminotransferase: argD (MCEL_09420); N-succinyldiaminopimelate aminotransferase: MCEL_40160.
Step 7: N-Succinyl-LL-2,6-diaminoheptanedioate <=> LL-2,6-Diaminoheptanedioate. N-Succinyl-LL-2,6-diaminoheptanedioate + H2O <=> Succinate + LL-2,6-Diaminoheptanedioate (R02734, EC 3.5.1.18). Catalysed by succinyl-diaminopimelate desuccinylase: MCEL_25720, dapE (MCEL_45160).
Step 8: LL-2,6-Diaminoheptanedioate <=> meso-2,6-Diaminoheptanedioate (R02735, EC 5.1.1.7). Catalysed by diaminopimelate epimerase: dapF (MCEL_13510).
Step 9: meso-2,6-Diaminoheptanedioate <=> L-Lysine. meso-2,6-Diaminoheptanedioate <=> L-Lysine + CO2 (R00451, EC 4.1.1.20). Catalysed by diaminopimelate decarboxylase: lysA (MCEL_46280).

## Cobalamin biosynthesis, cobyrinate a,c-diamide => cobalamin (module M00122, complete in this genome)
Step 1: Cob(II)yrinate a,c diamide <=> Adenosyl cobyrinate a,c diamide. 2 ATP + 2 Cob(II)yrinate a,c diamide + [Reduced NADPH---hemoprotein reductase] <=> 2 Triphosphate + 2 Adenosyl cobyrinate a,c diamide + [Oxidized NADPH---hemoprotein reductase] (R12184, EC 2.5.1.17). Catalysed by cob(I)alamin adenosyltransferase: MCEL_46520; cob(I)alamin adenosyltransferase: cobO (MCEL_14470).
Step 2: Adenosyl cobyrinate a,c diamide <=> Adenosyl cobyrinate hexaamide. Adenosyl cobyrinate a,c diamide + 4 L-Glutamine + 4 ATP + 4 H2O <=> Adenosyl cobyrinate hexaamide + 4 L-Glutamate + 4 Orthophosphate + 4 ADP (R05225, EC 6.3.5.10). Catalysed by adenosylcobyric acid synthase: cobQ (MCEL_14670).
Step 3: Adenosyl cobyrinate hexaamide <=> Adenosyl cobinamide. ATP + Adenosyl cobyrinate hexaamide + (R)-1-Aminopropan-2-ol <=> ADP + Orthophosphate + Adenosyl cobinamide (R07302, EC 6.3.1.10). Catalysed by adenosylcobinamide-phosphate synthase: cobD (MCEL_03540).
Step 4: Adenosyl cobinamide <=> Adenosyl cobinamide phosphate. Adenosyl cobinamide + ATP <=> Adenosyl cobinamide phosphate + ADP (R05221, EC 2.7.1.156). Catalysed by adenosylcobinamide kinase / adenosylcobinamide-phosphate guanylyltransferase: cobU (MCEL_03980). Alternatively: Adenosyl cobinamide + GTP <=> Adenosyl cobinamide phosphate + GDP (R06558, EC 2.7.1.156). Catalysed by adenosylcobinamide kinase / adenosylcobinamide-phosphate guanylyltransferase: cobU.
- Alternative to steps 3-4: Adenosyl cobyrinate hexaamide <=> Adenosyl cobinamide phosphate. Adenosyl cobyrinate hexaamide + D-1-Aminopropan-2-ol O-phosphate + ATP <=> Adenosyl cobinamide phosphate + ADP + Orthophosphate (R06529, EC 6.3.1.10). Catalysed by adenosylcobinamide-phosphate synthase: cobD.
Step 5: Adenosyl cobinamide phosphate <=> Adenosine-GDP-cobinamide. Adenosyl cobinamide phosphate + GTP <=> Adenosine-GDP-cobinamide + Diphosphate (R05222, EC 2.7.7.62). Catalysed by adenosylcobinamide kinase / adenosylcobinamide-phosphate guanylyltransferase: cobU.
Step 6: New starting compound: Dimethylbenzimidazole <=> N1-(5-Phospho-alpha-D-ribosyl)-5,6-dimethylbenzimidazole. Nicotinate D-ribonucleotide + Dimethylbenzimidazole <=> Nicotinate + N1-(5-Phospho-alpha-D-ribosyl)-5,6-dimethylbenzimidazole + H+ (R04148, EC 2.4.2.21). Catalysed by nicotinate-nucleotide--dimethylbenzimidazole phosphoribosyltransferase: cobT (MCEL_03970).
Step 7: N1-(5-Phospho-alpha-D-ribosyl)-5,6-dimethylbenzimidazole <=> alpha-Ribazole. N1-(5-Phospho-alpha-D-ribosyl)-5,6-dimethylbenzimidazole + H2O <=> alpha-Ribazole + Orthophosphate (R04594, EC 3.1.3.73). Catalysed by ribonuclease H / adenosylcobalamin/alpha-ribazole phosphatase: MCEL_03610.
Step 8: Adenosine-GDP-cobinamide + alpha-Ribazole <=> Cobamide coenzyme. Cobamide coenzyme + GMP <=> Adenosine-GDP-cobinamide + alpha-Ribazole (R05223, EC 2.7.8.26). Catalysed by adenosylcobinamide-GDP ribazoletransferase: cobS (MCEL_03960).

## Gluconeogenesis, oxaloacetate => fructose-6P (module M00003, complete in this genome)
Step 1: Oxaloacetate <=> Phosphoenolpyruvate. GTP + Oxaloacetate <=> GDP + Phosphoenolpyruvate + CO2 (R00431, EC 4.1.1.32). Catalysed by phosphoenolpyruvate carboxykinase (GTP): pckG (MCEL_30250). Alternatively: ITP + Oxaloacetate <=> IDP + Phosphoenolpyruvate + CO2 (R00726, EC 4.1.1.32). Catalysed by phosphoenolpyruvate carboxykinase (GTP): pckG.
Step 2: Phosphoenolpyruvate <=> 2-Phospho-D-glycerate. Reaction R00658 (eno), as in step 9 of module M00001.
Step 3: 2-Phospho-D-glycerate <=> 3-Phospho-D-glycerate. Reaction R01518 (gpmA), as in step 8 of module M00001.
Step 4: 3-Phospho-D-glycerate <=> 3-Phospho-D-glyceroyl phosphate. Reaction R01512 (pgk), as in step 7 of module M00001.
Step 5: 3-Phospho-D-glyceroyl phosphate <=> D-Glyceraldehyde 3-phosphate. Reaction R01061 (gapA), as in step 6 of module M00001.
Step 6: D-Glyceraldehyde 3-phosphate <=> Glycerone phosphate. Reaction R01015 (tpiA), as in step 5 of module M00001.
Step 7: Glycerone phosphate + D-Glyceraldehyde 3-phosphate <=> D-Fructose 1,6-bisphosphate. Reaction R01068 (MCEL_09690, fbaA), as in step 4 of module M00001.
Step 8: D-Fructose 1,6-bisphosphate <=> D-Fructose 6-phosphate. D-Fructose 1,6-bisphosphate + H2O <=> D-Fructose 6-phosphate + Orthophosphate (R00762, EC 3.1.3.11). Catalysed by fructose-1,6-bisphosphatase II: glpX (MCEL_44000); fructose-bisphosphatase: MCEL_19790.

## C5 isoprenoid biosynthesis, non-mevalonate pathway (module M00096, complete in this genome)
Step 1: D-Glyceraldehyde 3-phosphate + Pyruvate <=> 1-Deoxy-D-xylulose 5-phosphate. Pyruvate + D-Glyceraldehyde 3-phosphate <=> 1-Deoxy-D-xylulose 5-phosphate + CO2 (R05636, EC 2.2.1.7). Catalysed by 1-deoxy-D-xylulose-5-phosphate synthase: dxs (MCEL_13050).
Step 2: 1-Deoxy-D-xylulose 5-phosphate <=> 2-C-Methyl-D-erythritol 4-phosphate. 2-C-Methyl-D-erythritol 4-phosphate + NADP+ <=> 1-Deoxy-D-xylulose 5-phosphate + NADPH + H+ (R05688, EC 1.1.1.267). Catalysed by 1-deoxy-D-xylulose-5-phosphate reductoisomerase: dxr (MCEL_14770).
Step 3: 2-C-Methyl-D-erythritol 4-phosphate <=> 4-(Cytidine 5'-diphospho)-2-C-methyl-D-erythritol. 2-C-Methyl-D-erythritol 4-phosphate + CTP <=> 4-(Cytidine 5'-diphospho)-2-C-methyl-D-erythritol + Diphosphate (R05633, EC 2.7.7.60). Catalysed by 2-C-methyl-D-erythritol 4-phosphate cytidylyltransferase: MCEL_00610, ispD (MCEL_00620).
Step 4: 4-(Cytidine 5'-diphospho)-2-C-methyl-D-erythritol <=> 2-Phospho-4-(cytidine 5'-diphospho)-2-C-methyl-D-erythritol. 4-(Cytidine 5'-diphospho)-2-C-methyl-D-erythritol + ATP <=> 2-Phospho-4-(cytidine 5'-diphospho)-2-C-methyl-D-erythritol + ADP (R05634, EC 2.7.1.148). Catalysed by 4-diphosphocytidyl-2-C-methyl-D-erythritol kinase: ispE (MCEL_42820).
Step 5: 2-Phospho-4-(cytidine 5'-diphospho)-2-C-methyl-D-erythritol <=> 2-C-Methyl-D-erythritol 2,4-cyclodiphosphate. 2-Phospho-4-(cytidine 5'-diphospho)-2-C-methyl-D-erythritol <=> 2-C-Methyl-D-erythritol 2,4-cyclodiphosphate + CMP (R05637, EC 4.6.1.12). Catalysed by 2-C-methyl-D-erythritol 2,4-cyclodiphosphate synthase: ispF (MCEL_37520).
Step 6: 2-C-Methyl-D-erythritol 2,4-cyclodiphosphate <=> 1-Hydroxy-2-methyl-2-butenyl 4-diphosphate. 2-C-Methyl-D-erythritol 2,4-cyclodiphosphate + 2 Reduced ferredoxin <=> 1-Hydroxy-2-methyl-2-butenyl 4-diphosphate + H2O + 2 Oxidized ferredoxin (R08689, EC 1.17.7.1). Catalysed by (E)-4-hydroxy-3-methylbut-2-enyl-diphosphate synthase: ispG (MCEL_14750). Alternatively: 1-Hydroxy-2-methyl-2-butenyl 4-diphosphate + H2O + Oxidized flavodoxin <=> 2-C-Methyl-D-erythritol 2,4-cyclodiphosphate + Reduced flavodoxin (R10859, EC 1.17.7.3). Catalysed by (E)-4-hydroxy-3-methylbut-2-enyl-diphosphate synthase: ispG.
Step 7: 1-Hydroxy-2-methyl-2-butenyl 4-diphosphate <=> Isopentenyl diphosphate. 1-Hydroxy-2-methyl-2-butenyl 4-diphosphate + 2 Reduced ferredoxin + 2 H+ <=> Isopentenyl diphosphate + 2 Oxidized ferredoxin + H2O (R05884, EC 1.17.7.4). Catalysed by 4-hydroxy-3-methylbut-2-en-1-yl diphosphate reductase: ispH (MCEL_44190).
Step 8: Isopentenyl diphosphate <=> Dimethylallyl diphosphate (R01123, EC 5.3.3.2). Catalysed by isopentenyl-diphosphate Delta-isomerase: idi (MCEL_16530).

## Heme biosynthesis, bacteria, glutamyl-tRNA => coproporphyrin III => heme (module M00926, complete in this genome)
Step 1: L-Glutamyl-tRNA(Glu) <=> (S)-4-Amino-5-oxopentanoate. L-Glutamyl-tRNA(Glu) + NADPH + H+ <=> (S)-4-Amino-5-oxopentanoate + tRNA(Glu) + NADP+ (R04109, EC 1.2.1.70). Catalysed by glutamyl-tRNA reductase: hemA (MCEL_26940).
Step 2: (S)-4-Amino-5-oxopentanoate <=> 5-Aminolevulinate. 5-Aminolevulinate <=> (S)-4-Amino-5-oxopentanoate (R02272, EC 5.4.3.8). Catalysed by glutamate-1-semialdehyde 2,1-aminomutase: hemL (MCEL_26750).
Step 3: 5-Aminolevulinate <=> Porphobilinogen. 2 5-Aminolevulinate <=> Porphobilinogen + 2 H2O (R00036, EC 4.2.1.24). Catalysed by porphobilinogen synthase: hemB (MCEL_26910).
Step 4: Porphobilinogen <=> Hydroxymethylbilane. 4 Porphobilinogen + H2O <=> Hydroxymethylbilane + 4 Ammonia (R00084, EC 2.5.1.61). Catalysed by hydroxymethylbilane synthase: hemC (MCEL_26930).
Step 5: Hydroxymethylbilane <=> Uroporphyrinogen III. Hydroxymethylbilane <=> Uroporphyrinogen III + H2O (R03165, EC 4.2.1.75). Catalysed by uroporphyrinogen-III synthase: MCEL_29600; uroporphyrinogen III methyltransferase / synthase: hemD (MCEL_26920).
Step 6: Uroporphyrinogen III <=> Coproporphyrinogen III. Uroporphyrinogen III <=> Coproporphyrinogen III + 4 CO2 (R03197, EC 4.1.1.37). Catalysed by uroporphyrinogen decarboxylase: hemE (MCEL_12990).
Step 7: Coproporphyrinogen III <=> Coproporphyrin III. Coproporphyrinogen III + 3 Oxygen <=> Coproporphyrin III + 3 Hydrogen peroxide (R04178, EC 1.3.3.15). Catalysed by protoporphyrinogen/coproporphyrinogen III oxidase: hemG (MCEL_12980).
Step 8: Coproporphyrin III <=> Fe-coproporphyrin III. Fe-coproporphyrin III + 2 H+ <=> Coproporphyrin III + Fe2+ (R11329, EC 4.99.1.9). Catalysed by protoporphyrin/coproporphyrin ferrochelatase: hemH (MCEL_10880).
Step 9: Fe-coproporphyrin III <=> Heme. Fe-coproporphyrin III + 2 Hydrogen peroxide <=> Heme + 2 CO2 + 4 H2O (R11522, EC 1.3.98.5). Catalysed by hydrogen peroxide-dependent heme synthase: MCEL_12970.

## Deoxyribonucleotide biosynthesis, ADP/GDP/CDP/UDP => dATP/dGTP/dCTP/dUTP (module M00053, complete in this genome)
Step 1: ADP <=> dADP. dADP + Thioredoxin disulfide + H2O <=> Thioredoxin + ADP (R02017, EC 1.17.4.1). Catalysed by ribonucleoside-diphosphate reductase alpha chain: MCEL_17290; ribonucleoside-diphosphate reductase beta chain: nrdF2 (MCEL_17190).
Step 2: dADP <=> dATP. ATP + dADP <=> ADP + dATP (R01137, EC 2.7.4.6). Catalysed by nucleoside-diphosphate kinase: ndk (MCEL_01810).
Step 3: New starting compound: GDP <=> dGDP. dGDP + Thioredoxin disulfide + H2O <=> GDP + Thioredoxin (R02019, EC 1.17.4.1). Catalysed by ribonucleoside-diphosphate reductase alpha chain: MCEL_17290; ribonucleoside-diphosphate reductase beta chain: nrdF2.
Step 4: dGDP <=> dGTP. ATP + dGDP <=> ADP + dGTP (R01857, EC 2.7.4.6). Catalysed by nucleoside-diphosphate kinase: ndk.
Step 5: New starting compound: CDP <=> dCDP. dCDP + Thioredoxin disulfide + H2O <=> Thioredoxin + CDP (R02024, EC 1.17.4.1). Catalysed by ribonucleoside-diphosphate reductase alpha chain: MCEL_17290; ribonucleoside-diphosphate reductase beta chain: nrdF2.
Step 6: dCDP <=> dCTP. ATP + dCDP <=> ADP + dCTP (R02326, EC 2.7.4.6). Catalysed by nucleoside-diphosphate kinase: ndk.
Step 7: New starting compound: UDP <=> dUDP. dUDP + Thioredoxin disulfide + H2O <=> Thioredoxin + UDP (R02018, EC 1.17.4.1). Catalysed by ribonucleoside-diphosphate reductase alpha chain: MCEL_17290; ribonucleoside-diphosphate reductase beta chain: nrdF2.
Step 8: dUDP <=> dUTP. ATP + dUDP <=> ADP + dUTP (R02331, EC 2.7.4.6). Catalysed by nucleoside-diphosphate kinase: ndk.

## Siroheme biosynthesis, glutamyl-tRNA => siroheme (module M00846, complete in this genome)
Step 1: L-Glutamyl-tRNA(Glu) <=> (S)-4-Amino-5-oxopentanoate. Reaction R04109 (hemA), as in step 1 of module M00926.
Step 2: (S)-4-Amino-5-oxopentanoate <=> 5-Aminolevulinate. Reaction R02272 (hemL), as in step 2 of module M00926.
Step 3: 5-Aminolevulinate <=> Porphobilinogen. Reaction R00036 (hemB), as in step 3 of module M00926.
Step 4: Porphobilinogen <=> Hydroxymethylbilane. Reaction R00084 (hemC), as in step 4 of module M00926.
Step 5: Hydroxymethylbilane <=> Uroporphyrinogen III. Reaction R03165 (MCEL_29600, hemD), as in step 5 of module M00926.
Step 6: Uroporphyrinogen III <=> Precorrin 2. 2 S-Adenosyl-L-methionine + Uroporphyrinogen III <=> 2 S-Adenosyl-L-homocysteine + Precorrin 2 (R03194, EC 2.1.1.107). Catalysed by uroporphyrin-III C-methyltransferase / precorrin-2 dehydrogenase / sirohydrochlorin ferrochelatase: cobA (MCEL_14450); uroporphyrinogen III methyltransferase / synthase: hemD.
Step 7: Precorrin 2 <=> Sirohydrochlorin. Precorrin 2 + NAD+ <=> Sirohydrochlorin + NADH + H+ (R03947, EC 1.3.1.76). Catalysed by uroporphyrin-III C-methyltransferase / precorrin-2 dehydrogenase / sirohydrochlorin ferrochelatase: cobA.
Step 8: Sirohydrochlorin <=> Siroheme. Siroheme + 2 H+ <=> Fe2+ + Sirohydrochlorin (R02864, EC 4.99.1.4). Catalysed by uroporphyrin-III C-methyltransferase / precorrin-2 dehydrogenase / sirohydrochlorin ferrochelatase: cobA.

## Shikimate pathway, phosphoenolpyruvate + erythrose-4P => chorismate (module M00022, complete in this genome)
Step 1: Phosphoenolpyruvate + D-Erythrose 4-phosphate <=> 2-Dehydro-3-deoxy-D-arabino-heptonate 7-phosphate. Phosphoenolpyruvate + D-Erythrose 4-phosphate + H2O <=> 2-Dehydro-3-deoxy-D-arabino-heptonate 7-phosphate + Orthophosphate (R01826, EC 2.5.1.54). Catalysed by 3-deoxy-7-phosphoheptulonate synthase: aroG (MCEL_04270), MCEL_22040.
Step 2: 2-Dehydro-3-deoxy-D-arabino-heptonate 7-phosphate <=> 3-Dehydroquinate. 2-Dehydro-3-deoxy-D-arabino-heptonate 7-phosphate <=> 3-Dehydroquinate + Orthophosphate (R03083, EC 4.2.3.4). Catalysed by 3-dehydroquinate synthase: aroB (MCEL_11870).
Step 3: 3-Dehydroquinate <=> 3-Dehydroshikimate. 3-Dehydroquinate <=> 3-Dehydroshikimate + H2O (R03084, EC 4.2.1.10). Catalysed by 3-dehydroquinate dehydratase II: aroQ (MCEL_11860).
Step 4: 3-Dehydroshikimate <=> Shikimate. Shikimate + NADP+ <=> 3-Dehydroshikimate + NADPH + H+ (R02413, EC 1.1.1.25). Catalysed by shikimate dehydrogenase: MCEL_42590.
Step 5: Shikimate <=> Shikimate 3-phosphate. ATP + Shikimate <=> ADP + Shikimate 3-phosphate (R02412, EC 2.7.1.71). Catalysed by shikimate kinase: aroK_2 (MCEL_11880).
Step 6: Shikimate 3-phosphate <=> 5-O-(1-Carboxyvinyl)-3-phosphoshikimate. Phosphoenolpyruvate + Shikimate 3-phosphate <=> Orthophosphate + 5-O-(1-Carboxyvinyl)-3-phosphoshikimate (R03460, EC 2.5.1.19). Catalysed by 3-phosphoshikimate 1-carboxyvinyltransferase: aroA (MCEL_19950).
Step 7: 5-O-(1-Carboxyvinyl)-3-phosphoshikimate <=> Chorismate. 5-O-(1-Carboxyvinyl)-3-phosphoshikimate <=> Chorismate + Orthophosphate (R01714, EC 4.2.3.5). Catalysed by chorismate synthase: aroC (MCEL_11890).

## Trans-cinnamate degradation, trans-cinnamate => acetyl-CoA (module M00545, complete in this genome)
Step 1: trans-Cinnamate <=> cis-3-(3-Carboxyethenyl)-3,5-cyclohexadiene-1,2-diol. trans-Cinnamate + Oxygen + NADH + H+ <=> cis-3-(3-Carboxyethenyl)-3,5-cyclohexadiene-1,2-diol + NAD+ (R06783, EC 1.14.12.19). Catalysed by 3-phenylpropionate/trans-cinnamate dioxygenase ferredoxin reductase component: MCEL_35020, MCEL_36380.
Step 2: cis-3-(3-Carboxyethenyl)-3,5-cyclohexadiene-1,2-diol <=> trans-2,3-Dihydroxycinnamate. Reaction R06785.
Step 3: From the substrate of step 1: trans-Cinnamate <=> trans-3-Hydroxycinnamate. Reaction R06781.
Step 4: trans-3-Hydroxycinnamate <=> trans-2,3-Dihydroxycinnamate. trans-3-Hydroxycinnamate + Oxygen + NADH + H+ <=> trans-2,3-Dihydroxycinnamate + H2O + NAD+ (R06787, EC 1.14.13.127). Catalysed by 3-(3-hydroxy-phenyl)propionate hydroxylase: mhpA (MCEL_47570).
Step 5: trans-2,3-Dihydroxycinnamate <=> 2-Hydroxy-6-ketononatrienedioate. trans-2,3-Dihydroxycinnamate + Oxygen <=> 2-Hydroxy-6-ketononatrienedioate (R06788, EC 1.13.11.16). Catalysed by 2,3-dihydroxyphenylpropionate 1,2-dioxygenase: mhpB (MCEL_47580).
Step 6: 2-Hydroxy-6-ketononatrienedioate <=> 2-Hydroxy-2,4-pentadienoate. 2-Hydroxy-6-ketononatrienedioate + H2O <=> 2-Hydroxy-2,4-pentadienoate + Fumarate (R06789, EC 3.7.1.14). Catalysed by 2-hydroxy-6-oxonona-2,4-dienedioate hydrolase: MCEL_47560.
Step 7: 2-Hydroxy-2,4-pentadienoate <=> 4-Hydroxy-2-oxopentanoate. 2-Hydroxy-2,4-pentadienoate + H2O <=> 4-Hydroxy-2-oxopentanoate (R02601, EC 4.2.1.80). Catalysed by 2-keto-4-pentenoate hydratase: MCEL_38260.
Step 8: 4-Hydroxy-2-oxopentanoate <=> Acetaldehyde. Acetaldehyde + Pyruvate <=> 4-Hydroxy-2-oxopentanoate (R00750, EC 4.1.3.39). Catalysed by 4-hydroxy 2-oxovalerate aldolase: bphI-2 (MCEL_38280).
Step 9: Acetaldehyde <=> Acetyl-CoA. Acetaldehyde + CoA + NAD+ <=> Acetyl-CoA + NADH + H+ (R00228, EC 1.2.1.10). Catalysed by acetaldehyde dehydrogenase: mhpF (MCEL_38270).

## Pyrimidine deoxyribonucleotide biosynthesis, UDP => dTTP (module M00938, complete in this genome)
Step 1: UDP <=> dUDP. Reaction R02018 (MCEL_17290, nrdF2), as in step 7 of module M00053.
Step 2: dUDP <=> dUTP. Reaction R02331 (ndk), as in step 8 of module M00053.
Step 3: dUTP <=> dUMP. dUTP + H2O <=> dUMP + Diphosphate (R02100, EC 3.6.1.23). Catalysed by dUTP diphosphatase: dut (MCEL_13230).
Step 4: dUMP <=> dTMP. dUMP + 5,10-Methylenetetrahydrofolate <=> Dihydrofolate + dTMP (R02101, EC 2.1.1.45). Catalysed by thymidylate synthase: thyA (MCEL_14080). Alternatively: 5,10-Methylenetetrahydrofolate + dUMP + NADPH + H+ <=> Tetrahydrofolate + dTMP + NADP+ (R06613, EC 2.1.1.148). Catalysed by thymidylate synthase (FAD): thyX (MCEL_14040).
Step 5: dTMP <=> dTDP. ATP + dTMP <=> ADP + dTDP (R02094, EC 2.7.4.9). Catalysed by dTMP kinase: tmk (MCEL_20140).
Step 6: dTDP <=> dTTP. ATP + dTDP <=> ADP + dTTP (R02093, EC 2.7.4.6). Catalysed by nucleoside-diphosphate kinase: ndk.

## UDP-MurNAc biosynthesis, Fru-6P => UDP-MurNAc (module M00995, complete in this genome)
Step 1: D-Fructose 6-phosphate <=> D-Glucosamine 6-phosphate. L-Glutamine + D-Fructose 6-phosphate <=> L-Glutamate + D-Glucosamine 6-phosphate (R00768, EC 2.6.1.16). Catalysed by glutamine---fructose-6-phosphate transaminase (isomerizing): glmS (MCEL_22240).
Step 2: D-Glucosamine 6-phosphate <=> alpha-D-Glucosamine 1-phosphate. alpha-D-Glucosamine 1-phosphate <=> D-Glucosamine 6-phosphate (R02060, EC 5.4.2.10). Catalysed by phosphoglucosamine mutase: glmM (MCEL_22310).
Step 3: alpha-D-Glucosamine 1-phosphate <=> N-Acetyl-alpha-D-glucosamine 1-phosphate. Acetyl-CoA + alpha-D-Glucosamine 1-phosphate <=> CoA + N-Acetyl-alpha-D-glucosamine 1-phosphate (R05332, EC 2.3.1.157). Catalysed by bifunctional UDP-N-acetylglucosamine pyrophosphorylase / glucosamine-1-phosphate N-acetyltransferase: glmU (MCEL_42920).
Step 4: N-Acetyl-alpha-D-glucosamine 1-phosphate <=> UDP-N-acetyl-alpha-D-glucosamine. UTP + N-Acetyl-alpha-D-glucosamine 1-phosphate <=> Diphosphate + UDP-N-acetyl-alpha-D-glucosamine (R00416, EC 2.7.7.23). Catalysed by bifunctional UDP-N-acetylglucosamine pyrophosphorylase / glucosamine-1-phosphate N-acetyltransferase: glmU.
